Starch and sucrose metabolism in an organism or community that the file does not name
Subsystem of MegaModel for ASV00012 from 11 GCFs (ModelSEED/ProjectNotebooks), a genome-scale metabolic model of an organism or community that the file does not name. It holds 8 reactions and 9 genes.
The model file names no subsystems; reactions are grouped by the subsystem or pathway that their identifiers have in BiGG, VMH, KEGG or MetaCyc, so a group may be only a fragment of its pathway.

1. 1,4-beta-D-Glucan glucohydrolase (BGLA), EC 3.2.1.21
   cellobiose + H2O → 2 D-glucose  (cytosol)
   Genes: LLMG_RS05110 or LLMG_RS05315 or LLMG_RS07350 or LLMG_RS01005

2. beta-glucosidase (methyl-alpha-D-glucoside) (MADGBG), EC 3.2.1.21
   alpha-Methyl-D-glucoside + H2O ⇌ methanol + D-glucose  (cytosol)
   Genes: LLMG_RS05315 or LLMG_RS05110 or LLMG_RS07350 or LLMG_RS01005

3. beta-glucosidase (MBDGBG), EC 3.2.1.21
   beta-Methylglucoside + H2O ⇌ D-glucose + methanol  (cytosol)
   Genes: LLMG_RS07350 or LLMG_RS05110 or LLMG_RS05315 or LLMG_RS01005

4. Maltose phosphorylase (MLTP4), EC 2.4.1.8
   Maltose + phosphate ⇌ beta D-Glucose 1-phosphate + D-glucose  (cytosol)
   Genes: (LLMG_RS02480 or LLMG_RS03850) and (LLMG_RS02480 or LLMG_RS03850)

5. alpha,alpha-Trehalose:orthophosphate beta-D-glucosyltransferase (TREGLUDR2), EC 2.4.1.64
   Trehalose + phosphate ⇌ beta D-Glucose 1-phosphate + D-glucose  (cytosol)
   Genes: (LLMG_RS02480 or LLMG_RS03850) and (LLMG_RS02480 or LLMG_RS03850)

6. Alpha-Glucosidase (MALT), EC 3.2.1.20
   Maltose + H2O → 2 D-glucose  (cytosol)
   Genes: LLMG_RS03845 or LLMG_RS09195

7. maltose-6-phosphate hydrolase (MALT6PH), EC 3.2.1.122
   Maltose 6-phosphate + H2O → D-Glucose 6-phosphate + D-glucose  (cytosol)

8. trehalose 6-phosphate:phosphate b-D-glucosyltransferase (TRE6PPGT), EC 2.4.1.216
   alpha,alpha-Trehalose 6-phosphate + phosphate ⇌ D-Glucose 1-phosphate + D-Glucose 6-phosphate  (cytosol)
   Genes: LLMG_RS02310

Genes: LLMG_RS05110, LLMG_RS05315, LLMG_RS07350, LLMG_RS01005, LLMG_RS03845, LLMG_RS09195, LLMG_RS02480, LLMG_RS03850, LLMG_RS02310